AGORA2 Enterococcus faecalis ERV37: Purine catabolism
Organism: Enterococcus faecalis ERV37
22 reactions and 29 genes.

1. 5aizc decarboxylase, EC 4.1.1.21
   5-amino-1-(5-phospho-D-ribosyl)imidazole-4-carboxylate + proton → 5-amino-1-(5-phospho-D-ribosyl)imidazole + Carbon dioxide  (cytosol)
   Genes: ((HMPREF1333_RS12380 or HMPREF1333_RS19525) and HMPREF1333_RS19530) or (HMPREF1333_RS12380 or HMPREF1333_RS19525) or HMPREF1333_RS19530 or WP_002355450.1

2. 5-Hydroxyisourate amidohydrolase
   5-Hydroxyisourate + Water ⇌ 5-Hydroxy-2-oxo-4-ureido-2,5-dihydro-1H-imidazole-5-carboxylate + proton  (cytosol)
   Genes: HMPREF1333_RS19200 or WP_002357412.1

3. 2-oxo-4-hydroxy-4-carboxy-5-ureidoimidazoline decarboxylase, EC 4.1.1.97
   5-Hydroxy-2-oxo-4-ureido-2,5-dihydro-1H-imidazole-5-carboxylate + proton → Allantoin + Carbon dioxide  (cytosol)
   Genes: WP_002355939.1

4. allantoinase, EC 3.5.2.5
   Allantoin + Water → allantoate + proton  (cytosol)
   Genes: HMPREF1333_RS09075

5. Adenosine Deaminase, EC 3.5.4.4
   Adenosine + Water + proton → Inosine + Ammonium  (cytosol)
   Genes: HMPREF1333_RS17015 or WP_002356163.1

6. Purine-Nucleoside Phosphorylase (Inosine), EC 2.4.2.1, 2.4.2.15
   Inosine + hydrogenphosphate ⇌ Hypoxanthine + alpha-D-Ribose 1-phosphate  (cytosol)
   Genes: (HMPREF1333_RS17070 or HMPREF1333_RS17075) or (WP_002359338.1 or WP_002356180.1)

7. Purine-Nucleoside Phosphorylase (Deoxyinosine), EC 2.4.2.1, 2.4.2.4
   Deoxyinosine + hydrogenphosphate ⇌ 2-Deoxy-D-ribose 1-phosphate + Hypoxanthine  (cytosol)
   Genes: (HMPREF1333_RS17070 or HMPREF1333_RS17075) or (WP_002359338.1 or WP_002356180.1)

8. Purine-Nucleoside Phosphorylase (Deoxyadenosine), EC 2.4.2.1
   2-deoxyadenosine + hydrogenphosphate ⇌ 2-Deoxy-D-ribose 1-phosphate + Adenine  (cytosol)
   Genes: (HMPREF1333_RS17075 or HMPREF1333_RS17070) or (WP_002359338.1 or WP_002356180.1)

9. Purine-Nucleoside Phosphorylase (Deoxyguanosine), EC 2.4.2.1, 2.4.2.4
   Deoxyguanosine + hydrogenphosphate ⇌ 2-Deoxy-D-ribose 1-phosphate + Guanine  (cytosol)
   Genes: (HMPREF1333_RS17075 or HMPREF1333_RS17070) or (WP_002356180.1 or WP_002359338.1)

10. Guanine Deaminase, EC 3.5.4.3
   Guanine + Water + proton → Ammonium + Xanthine  (cytosol)
   Genes: WP_002380594.1 or (HMPREF1333_RS17015 or WP_002356163.1)

11. Xanthine hydrolysis
   Water + Xanthine ⇌ 5-Ureido-4-imidazole carboxylate + proton  (cytosol)
   Genes: HMPREF1333_RS04395 or HMPREF1333_RS09140

12. 5-Ureido-4-imidazole carboxylate hydrolase
   5-Ureido-4-imidazole carboxylate + Water + 2 proton ⇌ 4-Amino-5-imidazolecarboxylic acid + Carbon dioxide + Ammonium  (cytosol)
   Genes: WP_002383005.1 or HMPREF1333_RS15855

13. xanthine phosphoribosyltransferase, EC 2.4.2.22, 2.4.2.8
   5-Phospho-alpha-D-ribose 1-diphosphate + Xanthine → Diphosphate + Xanthosine 5-phosphate  (cytosol)
   Genes: (HMPREF1333_RS17435 or WP_002356260.1) or (WP_002356804.1 or HMPREF1333_RS12395)

14. Purine-Nucleoside Phosphorylase (Guanosine), EC 2.4.2.1, 2.4.2.15
   Guanosine + hydrogenphosphate ⇌ Guanine + alpha-D-Ribose 1-phosphate  (cytosol)
   Genes: (HMPREF1333_RS17075 or HMPREF1333_RS17070) or (WP_002356180.1 or WP_002359338.1)

15. Purine nucleoside:orthophosphate ribosyltransferase
   Nebularine + hydrogenphosphate ⇌ Purine + alpha-D-Ribose 1-phosphate  (cytosol)
   Genes: WP_002356180.1 or WP_002359338.1

16. Urate-3-ribonucleoside:orthophosphate D-ribosyltransferase
   hydrogenphosphate + Urate-3-ribonucleoside ⇌ alpha-D-Ribose 1-phosphate + Urate  (cytosol)
   Genes: WP_010714988.1 or HMPREF1333_RS17025

17. adenosine hydrolase, EC 3.2.2.8
   Adenosine + Water → Adenine + D-ribose  (cytosol)
   Genes: HMPREF1333_RS15325

18. N-Formiminoglycine hydroxylase
   N-Formimidoylglycine ⇌ 4-Imidazolone + Water + proton  (cytosol)
   Genes: HMPREF1333_RS04395 or HMPREF1333_RS09140

19. 5-Nucleotidase (IMP), EC 3.1.3.5, 3.1.3.99
   Water + IMP → Inosine + hydrogenphosphate  (cytosol)
   Genes: WP_002415851.1 or HMPREF1333_RS06315

20. Ureidoglycine aminohydrolase, EC 3.5.3.26
   Water + Ureidoglycine ⇌ Ammonium + (-)-Ureidoglycolate  (cytosol)
   Genes: WP_002383005.1 or HMPREF1333_RS15855

21. ureidoglycolate dehydrogenase, EC 1.1.1.154
   Nicotinamide adenine dinucleotide + (-)-Ureidoglycolate → proton + Nicotinamide adenine dinucleotide - reduced + Oxalureate  (cytosol)
   Genes: WP_010773434.1 or WP_010773434.1

22. (S)-urdglyc[c]:nad[c]P+ oxidoreductase, EC 1.1.1.154
   Nicotinamide adenine dinucleotide phosphate + (-)-Ureidoglycolate ⇌ proton + Nicotinamide adenine dinucleotide phosphate - reduced + Oxalureate  (cytosol)
   Genes: WP_010773434.1 or WP_010773434.1

Genes: HMPREF1333_RS12380, HMPREF1333_RS19525, HMPREF1333_RS19530, WP_002355450.1, HMPREF1333_RS19200, WP_002357412.1, HMPREF1333_RS17015, WP_002356163.1, HMPREF1333_RS15325, HMPREF1333_RS09075, WP_002355939.1, HMPREF1333_RS04395, HMPREF1333_RS09140, WP_002380594.1, WP_002415851.1, HMPREF1333_RS06315, WP_002356180.1, WP_002359338.1, HMPREF1333_RS17075, HMPREF1333_RS17070, WP_002383005.1, HMPREF1333_RS15855, WP_010773434.1, WP_010714988.1, HMPREF1333_RS17025, HMPREF1333_RS17435, WP_002356260.1, WP_002356804.1, HMPREF1333_RS12395